# Photosynthesis - Campylobacter sp. GTC17093
KEGG pathway camq00195
Organism: Campylobacter sp. GTC17093
Derived from the reference map by orthology, which does not show that the pathway is active here.
Only part of this genome's gene assignments is listed here.
Class: Metabolism > Energy metabolism

## Genes
- atpA (GTC17093_05850): F-type H+/Na+-transporting ATPase subunit alpha [K02111; EC 7.1.2.2, 7.2.2.1]
- atpD (GTC17093_05830): F-type H+/Na+-transporting ATPase subunit beta [K02112; EC 7.1.2.2, 7.2.2.1]
- atpC (GTC17093_05820): F-type H+-transporting ATPase subunit epsilon [K02114]

## Modules complete in this genome
- F-type ATPase, prokaryotes and chloroplasts (M00157)
